pyrroloquinoline quinone biosynthesis in an organism or community that the file does not name
Subsystem of bin_019 (David-Lee86/min-com-choc), a genome-scale metabolic model of an organism or community that the file does not name. It holds 7 reactions and 1 gene.

1. RXN-11176
   S-adenosyl-L-methionine + a PqqA peptide with an E-X-X-X-Y motif → a PqqA peptide with linked Glu-Tyr residues + 5'-deoxyadenosine + L-methionine + H+  (cytosol)

2. RXN-11177
   a PqqA peptide with linked Glu-Tyr residues + 4 H2O → 2-amino-4-[5-(2-amino-2-carboxylatoethyl)-2-hydroxyphenyl]pentanedioate + a tripeptide + a cleaved PqqA peptide N-terminus + a cleaved PqqA peptide C-terminus  (cytosol)

3. RXN-11178
   2-amino-4-[5-(2-amino-2-carboxylatoethyl)-2-hydroxyphenyl]pentanedioate → 2-amino-4-[3-(2-amino-2-carboxylatoethyl)-6-oxocyclohexa-1,4-dien-1-yl]pentanedioate  (cytosol)

4. RXN-11179
   2-amino-4-[3-(2-amino-2-carboxylatoethyl)-6-oxocyclohexa-1,4-dien-1-yl]pentanedioate → 6-(2-amino-2-carboxylatoethyl)-1,2,3,4-tetrahydroquinoline-2,4-dicarboxylate + H2O + H+  (cytosol)

5. RXN-11180
   6-(2-amino-2-carboxylatoethyl)-1,2,3,4-tetrahydroquinoline-2,4-dicarboxylate + dioxygen → 6-(2-amino-2-carboxylatoethyl)-7-hydroxy-8-oxo-1,2,3,4,7,8-hexahydroquinoline-2,4-dicarboxylate  (cytosol)

6. RXN-15446
   6-(2-amino-2-carboxylatoethyl)-7-hydroxy-8-oxo-1,2,3,4,7,8-hexahydroquinoline-2,4-dicarboxylate + an oxidized electron carrier → 6-(2-amino-2-carboxyethyl)-7,8-dioxo-1,2,3,4,7,8-hexahydroquinoline 2,4-dicarboxylate + a reduced two electron carrier  (cytosol)

7. 6-(2-Amino-2-carboxyethyl)-7,8-dioxo-7,8-dihydroquinoline-2,4-
   6-(2-amino-2-carboxyethyl)-7,8-dioxo-1,2,3,4,7,8-hexahydroquinoline 2,4-dicarboxylate + 3 dioxygen → pyrroloquinoline quinone + 2 hydrogen peroxide + 2 H2O + H+  (cytosol)
   Genes: bin_019_contig15_41249_42004_+